Pathway: Metabolic pathways - Aeromicrobium yanjiei (part 5 of 7)
KEGG pathway aef01100
Organism: Aeromicrobium yanjiei (Prokaryotes > Bacteria > Actinomycetota > Aeromicrobium)
Derived from the reference map by orthology, which does not show that the pathway is active here.

[Further reactions]
- 2-Oxo-3-hydroxy-4-phosphobutanoate <=> O-Phospho-4-hydroxy-L-threonine. O-Phospho-4-hydroxy-L-threonine + 2-Oxoglutarate <=> 2-Oxo-3-hydroxy-4-phosphobutanoate + L-Glutamate (R05085, EC 2.6.1.52). Catalysed by phosphoserine aminotransferase: GEV26_14280.
- Pyridoxine phosphate <=> Pyridoxal phosphate. Pyridoxine phosphate + Oxygen <=> Hydrogen peroxide + Pyridoxal phosphate (R00278, EC 1.4.3.5). Catalysed by pyridoxamine 5'-phosphate oxidase: pdxH (GEV26_14235).
- Thiamin monophosphate <=> Thiamine. Thiamin monophosphate + H2O <=> Thiamine + Orthophosphate (R02135, EC 3.1.3.1, 3.1.3.100). Catalysed by alkaline phosphatase: phoA; ribosome biogenesis GTPase / thiamine phosphate phosphatase: rsgA (GEV26_04425).
- 2-trans,6-trans-Farnesal <=> Farnesoic acid. 2-trans,6-trans-Farnesal + NAD+ + H2O <=> Farnesoic acid + NADH + H+ (R08146, EC 1.2.1.3). Catalysed by aldehyde dehydrogenase (NAD+): GEV26_09685.
- 5,6-Dihydrouracil <=> 3-Ureidopropionate. 5,6-Dihydrouracil + H2O <=> 3-Ureidopropionate (R02269, EC 3.5.2.2). Catalysed by dihydropyrimidinase: GEV26_17135.
- (R)-5,6-Dihydrothymine <=> (R)-3-Ureidoisobutyrate. (R)-5,6-Dihydrothymine + H2O <=> (R)-3-Ureidoisobutyrate (R03055, EC 3.5.2.2). Catalysed by dihydropyrimidinase: GEV26_17135.
- (S)-Allantoin <=> Allantoate. (S)-Allantoin + H2O <=> Allantoate (R02425, EC 3.5.2.5). Catalysed by allantoinase: GEV26_05855.
- Maleamate <=> Maleic acid. Maleic acid + Ammonia <=> Maleamate + H2O (R03540, EC 3.5.1.107). Catalysed by maleamate amidohydrolase: GEV26_17130.
- L-Threonine <=> 2-Oxobutanoate. L-Threonine <=> 2-Oxobutanoate + Ammonia (R00996, EC 4.3.1.19). Catalysed by threonine dehydratase: ilvA (GEV26_03840), GEV26_13370.
- 6-Amino-6-deoxyfutalosine <=> Futalosine. 6-Amino-6-deoxyfutalosine + H2O <=> Futalosine + Ammonia (R10695, EC 3.5.4.40). Catalysed by aminodeoxyfutalosine deaminase: GEV26_00600.
- Very-long-chain acyl-CoA <=> Very-long-chain alpha-carboxyacyl-CoA. ATP + Very-long-chain acyl-CoA + HCO3- <=> ADP + Orthophosphate + Very-long-chain alpha-carboxyacyl-CoA (R13256, EC 6.4.1.-). Catalysed by acetyl-CoA/propionyl-CoA/long-chain acyl-CoA carboxylase, biotin carboxylase, biotin carboxyl carrier protein: GEV26_00520, GEV26_03445; propionyl-CoA/long-chain acyl-CoA carboxylase carboxyl transferase subunit: GEV26_03500; acyl-CoA carboxylase epsilon subunit: GEV26_03495.
- (2R)-3-Sulfolactate <=> 3-Sulfopyruvate. (2R)-3-Sulfolactate + NAD+ <=> 3-Sulfopyruvate + NADH + H+ (R07136, EC 1.1.1.37). Catalysed by malate dehydrogenase: GEV26_14445.
- Propanoyl-CoA <=> Propenoyl-CoA. Propanoyl-CoA + Oxygen <=> Propenoyl-CoA + Hydrogen peroxide (R12356, EC 1.3.3.6). Catalysed by acyl-CoA oxidase: GEV26_16325.
- 3-Oxopropanoate <=> Acetyl-CoA. 3-Oxopropanoate + CoA + NAD+ <=> Acetyl-CoA + CO2 + NADH + H+ (R00705, EC 1.2.1.18, 1.2.1.27). Catalysed by malonate-semialdehyde dehydrogenase (acetylating) / methylmalonate-semialdehyde dehydrogenase: mmsA (GEV26_01135), mmsA (GEV26_03940), mmsA (GEV26_05195).
- 3-Oxopropanoate <=> Acetyl-CoA. 3-Oxopropanoate + CoA + NADP+ <=> Acetyl-CoA + CO2 + NADPH + H+ (R00706, EC 1.2.1.18). Catalysed by malonate-semialdehyde dehydrogenase (acetylating) / methylmalonate-semialdehyde dehydrogenase: mmsA.
- O-Phospho-L-homoserine <=> L-Threonine. O-Phospho-L-homoserine + H2O <=> L-Threonine + Orthophosphate (R01466, EC 4.2.3.1). Catalysed by threonine synthase: GEV26_03120.
- Cyclohexane-1-carboxylate <=> Cyclohexane-1-carbonyl-CoA. Cyclohexane-1-carboxylate + CoA + ATP <=> Cyclohexane-1-carbonyl-CoA + AMP + Diphosphate (R05620, EC 6.2.1.-). Catalysed by cyclohexanecarboxylate-CoA ligase: GEV26_09565.
- L-Ribulose 5-phosphate <=> D-Xylulose 5-phosphate (R05850, EC 5.1.3.4). Catalysed by L-ribulose-5-phosphate 4-epimerase: GEV26_16360.
- Trimethylamine <=> 2-(Methylthio)ethanesulfonate. Trimethylamine + Coenzyme M <=> 2-(Methylthio)ethanesulfonate + Dimethylamine (R09124, EC 2.1.1.250). Catalysed by trimethylamine---corrinoid protein Co-methyltransferase: GEV26_13510.
- Uracil <=> (Z)-3-Ureidoacrylate peracid. Uracil + Reduced FMN + Oxygen <=> (Z)-3-Ureidoacrylate peracid + FMN (R09936, EC 1.14.99.46). Catalysed by pyrimidine oxygenase: GEV26_06470, GEV26_06495.
- L-Serine <=> Pyruvate. L-Serine <=> Pyruvate + Ammonia (R00220, EC 4.3.1.19). Catalysed by threonine dehydratase: ilvA, GEV26_13370.
- 3-Aminopropanal <=> beta-Alanine. 3-Aminopropanal + NAD+ + H2O <=> beta-Alanine + NADH + H+ (R00904, EC 1.2.1.3). Catalysed by aldehyde dehydrogenase (NAD+): GEV26_09685.
- L-Glutamate + L-Cysteine <=> gamma-L-Glutamyl-L-cysteine. ATP + L-Glutamate + L-Cysteine <=> ADP + Orthophosphate + gamma-L-Glutamyl-L-cysteine (R00894, EC 6.3.2.2). Catalysed by glutamate---cysteine ligase / carboxylate-amine ligase: GEV26_02215, GEV26_05095.
- UDP-N-acetyl-alpha-D-glucosamine <=> UDP-N-acetyl-2-amino-2-deoxy-D-glucuronate. UDP-N-acetyl-alpha-D-glucosamine + 2 NAD+ + H2O <=> UDP-N-acetyl-2-amino-2-deoxy-D-glucuronate + 2 NADH + 2 H+ (R00421, EC 1.1.1.136). Catalysed by UDP-N-acetyl-D-glucosamine dehydrogenase: GEV26_02330.
- UDP-2-acetamido-3-amino-2,3-dideoxy-alpha-D-glucuronate <=> UDP-2,3-diacetamido-2,3-dideoxy-alpha-D-glucuronate. Acetyl-CoA + UDP-2-acetamido-3-amino-2,3-dideoxy-alpha-D-glucuronate <=> CoA + UDP-2,3-diacetamido-2,3-dideoxy-alpha-D-glucuronate (R10100, EC 2.3.1.201). Catalysed by UDP-2-acetamido-3-amino-2,3-dideoxy-glucuronate N-acetyltransferase: GEV26_13700.
- 1D-myo-Inositol 3-phosphate <=> myo-Inositol. 1D-myo-Inositol 3-phosphate + H2O <=> myo-Inositol + Orthophosphate (R01187, EC 3.1.3.25). Catalysed by myo-inositol-1(or 4)-monophosphatase: GEV26_07385, GEV26_08005.
- N4-Acetylaminobutanal <=> 4-Acetamidobutanoate. N4-Acetylaminobutanal + NAD+ + H2O <=> 4-Acetamidobutanoate + NADH + H+ (R05050, EC 1.2.1.3). Catalysed by aldehyde dehydrogenase (NAD+): GEV26_09685.
- 2-Oxo-2,3-dihydrofuran-5-acetate <=> 3-Oxoadipate. 2-Oxo-2,3-dihydrofuran-5-acetate + H2O <=> 3-Oxoadipate (R02991, EC 3.1.1.24). Catalysed by 3-oxoadipate enol-lactonase: GEV26_02145, GEV26_12085, GEV26_16815.
- 1-Acyl-sn-glycerol 3-phosphate <=> Phosphatidate. Phosphatidate + CoA <=> 1-Acyl-sn-glycerol 3-phosphate + Acyl-CoA (R02241, EC 2.3.1.51). Catalysed by 1-acyl-sn-glycerol-3-phosphate acyltransferase: GEV26_06800.
- 1,2-Diacyl-sn-glycerol <=> Triacylglycerol. Triacylglycerol + CoA <=> 1,2-Diacyl-sn-glycerol + Acyl-CoA (R02251, EC 2.3.1.20). Catalysed by wax synthase / diacylglycerol O-acyltransferase: GEV26_03660, GEV26_12790.
- 2,5-Dioxopentanoate <=> 2-Oxoglutarate. 2,5-Dioxopentanoate + NADP+ + H2O <=> 2-Oxoglutarate + NADPH + H+ (R00264, EC 1.2.1.3). Catalysed by aldehyde dehydrogenase (NAD+): GEV26_09685.
- Prephenate <=> 3-(4-Hydroxyphenyl)pyruvate. Prephenate + NAD+ <=> 3-(4-Hydroxyphenyl)pyruvate + CO2 + NADH + H+ (R01728, EC 1.3.1.12). Catalysed by prephenate dehydrogenase: GEV26_09780.
- Phosphatidate <=> CDP-diacylglycerol. CTP + Phosphatidate <=> Diphosphate + CDP-diacylglycerol (R01799, EC 2.7.7.41). Catalysed by phosphatidate cytidylyltransferase: GEV26_11660.
- L-Arogenate <=> L-Phenylalanine. L-Arogenate <=> L-Phenylalanine + H2O + CO2 (R00691, EC 4.2.1.51). Catalysed by prephenate dehydratase: GEV26_03205.
- O-Acetyl-L-serine + Hydrogen sulfide <=> L-Cysteine. O-Acetyl-L-serine + Hydrogen sulfide <=> L-Cysteine + Acetate (R00897, EC 2.5.1.47). Catalysed by cysteine synthase: GEV26_15770.
- Sphingosine 1-phosphate <=> Ethanolamine phosphate. Sphingosine 1-phosphate <=> Ethanolamine phosphate + Hexadecenal (R06516, EC 4.1.2.27). Catalysed by sphinganine-1-phosphate aldolase: GEV26_03085.
- Starch <=> D-Glucose 1-phosphate. Starch + Orthophosphate <=> Amylose + D-Glucose 1-phosphate (R02111, EC 2.4.1.1). Catalysed by 4-alpha-glucanotransferase: malQ (GEV26_12340).
- Hexadecanoic acid <=> Palmitoyl-CoA. ATP + Hexadecanoic acid + CoA <=> AMP + Palmitoyl-CoA + Diphosphate (R01280, EC 6.2.1.3). Catalysed by long-chain-fatty-acid---CoA ligase: GEV26_01910, GEV26_05625, GEV26_06765, GEV26_07255, GEV26_09295, GEV26_09365, GEV26_09570, GEV26_15865.
- Ubiquinone + NADH + H+ => Ubiquinol + NAD+. Ubiquinone + NADH + H+ + 4 H+ <=> Ubiquinol + NAD+ + 4 H+ (R11945, EC 7.1.1.2). Catalysed by NADH-quinone oxidoreductase subunit A: GEV26_15605, GEV26_15695; NADH-quinone oxidoreductase subunit B: GEV26_15600, GEV26_15690; NADH-quinone oxidoreductase subunit C: GEV26_15595, GEV26_15685; NADH-quinone oxidoreductase subunit D: GEV26_15680, GEV26_16020; NADH-quinone oxidoreductase subunit E: nuoE (GEV26_15675); NADH-quinone oxidoreductase subunit F: nuoF (GEV26_15670); NADH-quinone oxidoreductase subunit G: GEV26_15665; NADH-quinone oxidoreductase subunit H: GEV26_15590, nuoH (GEV26_15660); NADH-quinone oxidoreductase subunit I: GEV26_15585, nuoI (GEV26_15655); NADH-quinone oxidoreductase subunit J: GEV26_15580, GEV26_15650; NADH-quinone oxidoreductase subunit K: nuoK (GEV26_15575), nuoK (GEV26_15645); NADH-quinone oxidoreductase subunit L: GEV26_15570, nuoL (GEV26_15640); NADH-quinone oxidoreductase subunit M: GEV26_15565, GEV26_15635; NADH-quinone oxidoreductase subunit N: GEV26_15560, nuoN (GEV26_15630).
- D-Ribose 5-phosphate <=> 5-Phospho-alpha-D-ribose 1-diphosphate. ATP + D-Ribose 5-phosphate <=> AMP + 5-Phospho-alpha-D-ribose 1-diphosphate (R01049, EC 2.7.6.1). Catalysed by ribose-phosphate pyrophosphokinase: prs (GEV26_04695), GEV26_13885.
- D-Ribose 5-phosphate + D-Glyceraldehyde 3-phosphate + L-Glutamine <=> Pyridoxal phosphate. D-Ribose 5-phosphate + D-Glyceraldehyde 3-phosphate + L-Glutamine <=> Pyridoxal phosphate + L-Glutamate + 3 H2O + Orthophosphate (R10089, EC 4.3.3.6). Catalysed by pyridoxal 5'-phosphate synthase pdxS subunit: pdxS (GEV26_03950), pdxS (GEV26_10310); pyridoxal 5'-phosphate synthase pdxT subunit: pdxT (GEV26_10305).
- 2-Oxoadipate <=> Glutaryl-CoA. 2-Oxoadipate + CoA + NAD+ <=> Glutaryl-CoA + CO2 + NADH + H+ (R01933, EC 1.2.1.-). Catalysed by dihydrolipoyl dehydrogenase: lpdA.
- Malonyl-[acyl-carrier protein] + Hexadecanoyl-[acp] <=> 3-Oxostearoyl-[acp]. Hexadecanoyl-[acp] + Malonyl-[acyl-carrier protein] <=> 3-Oxostearoyl-[acp] + Acyl-carrier protein + CO2 (R07762, EC 2.3.1.-). Catalysed by fatty acid synthase, bacteria type: GEV26_05000.
- 3-Oxostearoyl-[acp] <=> (3R)-3-Hydroxyoctadecanoyl-[acyl-carrier protein]. 3-Oxostearoyl-[acp] + NADPH + H+ <=> (3R)-3-Hydroxyoctadecanoyl-[acyl-carrier protein] + NADP+ (R07763, EC 1.1.1.100, 2.3.1.-). Catalysed by 3-oxoacyl-[acyl-carrier protein] reductase: fabG, GEV26_02070, GEV26_05030, GEV26_07770, GEV26_09425, GEV26_09460; fatty acid synthase, bacteria type: GEV26_05000.
- (3R)-3-Hydroxyoctadecanoyl-[acyl-carrier protein] <=> (2E)-Octadecenoyl-[acp]. (3R)-3-Hydroxyoctadecanoyl-[acyl-carrier protein] <=> (2E)-Octadecenoyl-[acp] + H2O (R07764, EC 2.3.1.-). Catalysed by fatty acid synthase, bacteria type: GEV26_05000.
- (2E)-Octadecenoyl-[acp] <=> Octadecanoyl-[acyl-carrier protein]. (2E)-Octadecenoyl-[acp] + NADH + H+ <=> Octadecanoyl-[acyl-carrier protein] + NAD+ (R07765, EC 2.3.1.-). Catalysed by fatty acid synthase, bacteria type: GEV26_05000.
- Octanoic acid <=> [Lipoyl-carrier protein E2]-N6-octanoyl-L-lysine. ATP + Octanoic acid + Lipoyl-carrier protein E2 <=> [Lipoyl-carrier protein E2]-N6-octanoyl-L-lysine + AMP + Diphosphate (R12429, EC 6.3.1.20). Catalysed by lipoate---protein ligase: GEV26_01245.
- Retinol <=> Retinal. Retinol + NAD+ <=> Retinal + NADH + H+ (R02124, EC 1.1.1.1). Catalysed by alcohol dehydrogenase, propanol-preferring: adhP (GEV26_06380).
- CoA <=> Acyl-carrier protein. CoA + Apo-[acyl-carrier protein] <=> Adenosine 3',5'-bisphosphate + Acyl-carrier protein (R01625, EC 2.7.8.7). Catalysed by holo-[acyl-carrier protein] synthase: GEV26_05005, GEV26_14765.
- Hexadecanoyl-[acp] <=> Palmitoyl-CoA. Hexadecanoyl-[acp] + CoA <=> Palmitoyl-CoA + Acyl-carrier protein (R10700, EC 2.3.1.-). Catalysed by fatty acid synthase, bacteria type: GEV26_05000.
- Acetoacetyl-CoA <=> Acetoacetate. ATP + Acetoacetate + CoA <=> AMP + Diphosphate + Acetoacetyl-CoA (R01357, EC 6.2.1.16). Catalysed by acetoacetyl-CoA synthetase: GEV26_01485.
- Acetoacetyl-CoA <=> (S)-3-Hydroxybutanoyl-CoA. (S)-3-Hydroxybutanoyl-CoA + NADP+ <=> Acetoacetyl-CoA + NADPH + H+ (R01976, EC 1.1.1.157). Catalysed by 3-hydroxybutyryl-CoA dehydrogenase: GEV26_08925, GEV26_16475.
- (S)-3-Hydroxybutanoyl-CoA <=> (R)-3-Hydroxybutanoyl-CoA (R03276, EC 5.1.2.3). Catalysed by 3-hydroxyacyl-CoA dehydrogenase / enoyl-CoA hydratase / 3-hydroxybutyryl-CoA epimerase: GEV26_17445.
- Butanoyl-CoA <=> Crotonoyl-CoA. Butanoyl-CoA + NADP+ <=> Crotonoyl-CoA + NADPH + H+ (R09738, EC 1.3.1.86). Catalysed by crotonyl-CoA reductase: ccrA (GEV26_12405).
- 3-Oxopropanoate <=> beta-Alanine. beta-Alanine + 2-Oxoglutarate <=> 3-Oxopropanoate + L-Glutamate (R00908, EC 2.6.1.19, 2.6.1.55). Catalysed by 4-aminobutyrate aminotransferase / (S)-3-amino-2-methylpropionate transaminase / 5-aminovalerate transaminase: gabT; taurine---2-oxoglutarate transaminase: GEV26_03945.
- Propanoyl-CoA <=> 2-Methylacetoacetyl-CoA. Propanoyl-CoA + Acetyl-CoA <=> CoA + 2-Methylacetoacetyl-CoA (R00927, EC 2.3.1.16). Catalysed by acetyl-CoA acyltransferase: GEV26_03310, GEV26_09655.
- Propanoyl-CoA <=> Enzyme N6-(S-propyldihydrolipoyl)lysine. Propanoyl-CoA + Enzyme N6-(dihydrolipoyl)lysine <=> CoA + Enzyme N6-(S-propyldihydrolipoyl)lysine (R10998, EC 2.3.1.168). Catalysed by 2-oxoisovalerate dehydrogenase E2 component (dihydrolipoyl transacylase): GEV26_16600, GEV26_16995.
- 2-Chloro-3-oxoadipate <=> 2,5-Dichloro-4-oxohex-2-enedioate. 2,5-Dichloro-4-oxohex-2-enedioate + 2 NADH + 2 H+ <=> 2-Chloro-3-oxoadipate + Hydrochloric acid + 2 NAD+ (R06848, EC 1.3.1.32). Catalysed by maleylacetate reductase: GEV26_15510.
- Fumarate <=> L-Aspartate. L-Aspartate <=> Fumarate + Ammonia (R00490, EC 4.3.1.1). Catalysed by aspartate ammonia-lyase: aspA (GEV26_11990).
- L-Glutamate <=> L-Glutamine. L-Glutamine + H2O <=> L-Glutamate + Ammonia (R00256, EC 3.5.1.2, 6.3.5.5). Catalysed by glutaminase: GEV26_08270; carbamoyl-phosphate synthase large subunit: carB; carbamoyl-phosphate synthase small subunit: carA; phosphoribosylformylglycinamidine synthase subunit PurQ / glutaminase: purQ.
- L-Glutamate <=> D-Glutamate (R00260, EC 5.1.1.3). Catalysed by glutamate racemase: GEV26_04700.
- 2-Oxoglutarate <=> L-Glutamate. 2 L-Glutamate + NADP+ <=> L-Glutamine + 2-Oxoglutarate + NADPH + H+ (R00114, EC 1.4.1.13). Catalysed by glutamate synthase (NADPH) large chain: gltB; glutamate synthase (NADPH) small chain: gltD.
- L-Glutamate <=> (S)-1-Pyrroline-5-carboxylate. (S)-1-Pyrroline-5-carboxylate + NAD+ + 2 H2O <=> L-Glutamate + NADH + H+ (R00707, EC 1.2.1.88). Catalysed by RHH-type transcriptional regulator, proline utilization regulon repressor / proline dehydrogenase / delta 1-pyrroline-5-carboxylate dehydrogenase: GEV26_07370.
- 2-Oxoglutarate <=> L-Glutamate. L-Glutamate + NAD+ + H2O <=> 2-Oxoglutarate + Ammonia + NADH + H+ (R00243, EC 1.4.1.3). Catalysed by glutamate dehydrogenase (NAD(P)+): GEV26_03925.
- L-erythro-4-Hydroxyglutamate <=> L-1-Pyrroline-3-hydroxy-5-carboxylate. L-1-Pyrroline-3-hydroxy-5-carboxylate + NAD+ + 2 H2O <=> L-erythro-4-Hydroxyglutamate + NADH + H+ (R04444, EC 1.2.1.88). Catalysed by RHH-type transcriptional regulator, proline utilization regulon repressor / proline dehydrogenase / delta 1-pyrroline-5-carboxylate dehydrogenase: GEV26_07370.
- L-erythro-4-Hydroxyglutamate <=> L-1-Pyrroline-3-hydroxy-5-carboxylate. L-1-Pyrroline-3-hydroxy-5-carboxylate + NADP+ + 2 H2O <=> L-erythro-4-Hydroxyglutamate + NADPH + H+ (R04445, EC 1.2.1.88). Catalysed by RHH-type transcriptional regulator, proline utilization regulon repressor / proline dehydrogenase / delta 1-pyrroline-5-carboxylate dehydrogenase: GEV26_07370.
- L-erythro-4-Hydroxyglutamate <=> L-4-Hydroxyglutamate semialdehyde. L-erythro-4-Hydroxyglutamate + NADH + H+ <=> L-4-Hydroxyglutamate semialdehyde + NAD+ + H2O (R05051, EC 1.2.1.88). Catalysed by RHH-type transcriptional regulator, proline utilization regulon repressor / proline dehydrogenase / delta 1-pyrroline-5-carboxylate dehydrogenase: GEV26_07370.
- Hydroxypyruvate <=> 2-Hydroxy-3-oxopropanoate (R01394, EC 5.3.1.22). Catalysed by hydroxypyruvate isomerase: GEV26_05235.
- Ammonia <=> Carbamoyl phosphate. ATP + Ammonia + HCO3- <=> ADP + Carbamoyl phosphate + H2O (R00150, EC 2.7.2.2). Catalysed by carbamate kinase: arcC (GEV26_08465).
- L-Aspartate <=> D-Aspartate (R00491, EC 5.1.1.13). Catalysed by aspartate racemase: GEV26_17150.
- Pyruvate <=> (S)-Lactate. (S)-Lactate + 2 Ferricytochrome c <=> Pyruvate + 2 Ferrocytochrome c + 2 H+ (R00196, EC 1.1.2.3). Catalysed by L-lactate dehydrogenase (cytochrome): GEV26_13575.
- (S)-Lactate <=> Acetate. (S)-Lactate + Oxygen <=> Acetate + CO2 + H2O (R00319, EC 1.13.12.4). Catalysed by lactate 2-monooxygenase: GEV26_15460.
- Acetate <=> Acetyl-CoA. ATP + Acetate + CoA <=> ADP + Acetyl-CoA + Orthophosphate (R00229, EC 6.2.1.13). Catalysed by acetate---CoA ligase (ADP-forming): GEV26_00870, GEV26_02540.
- Acetate <=> Acetyl adenylate. ATP + Acetate <=> Diphosphate + Acetyl adenylate (R00316, EC 6.2.1.1). Catalysed by acetyl-CoA synthetase: acs.
- Acetyl adenylate <=> Acetyl-CoA. Acetyl adenylate + CoA <=> AMP + Acetyl-CoA (R00236, EC 6.2.1.1). Catalysed by acetyl-CoA synthetase: acs.
- Acetaldehyde <=> Acetate. Acetaldehyde + NAD+ + H2O <=> Acetate + NADH + H+ (R00710, EC 1.2.1.3). Catalysed by aldehyde dehydrogenase (NAD+): GEV26_09685.
- Acetaldehyde <=> Acetate. Acetaldehyde + NADP+ + H2O <=> Acetate + NADPH + H+ (R00711, EC 1.2.1.-). Catalysed by aldehyde dehydrogenase: GEV26_14400.
- Acetyl phosphate <=> Acetate. Acetyl phosphate + H2O <=> Acetate + Orthophosphate (R00317, EC 3.6.1.7). Catalysed by acylphosphatase: GEV26_05690.
- Pyruvate <=> Acetyl-CoA. Pyruvate + CoA + NAD+ <=> Acetyl-CoA + CO2 + NADH + H+ (R00209, EC 1.2.1.104). Catalysed by pyruvate dehydrogenase E1 component: aceE (GEV26_06140); dihydrolipoyl dehydrogenase: lpdA; pyruvate dehydrogenase E2 component (dihydrolipoyllysine-residue acetyltransferase): sucB (GEV26_06615).
- Pyruvate <=> L-Cysteine. L-Cysteine + H2O <=> Hydrogen sulfide + Pyruvate + Ammonia (R00782, EC 4.4.1.13). Catalysed by cysteine-S-conjugate beta-lyase: GEV26_01265.
- L-Cystine <=> Thiocysteine. L-Cystine + H2O <=> Pyruvate + Ammonia + Thiocysteine (R02408, EC 4.4.1.13). Catalysed by cysteine-S-conjugate beta-lyase: GEV26_01265.
- D-Alanine <=> D-Alanyl-D-alanine. ATP + 2 D-Alanine <=> ADP + Orthophosphate + D-Alanyl-D-alanine (R01150, EC 6.3.2.4). Catalysed by D-alanine-D-alanine ligase: GEV26_05980.
- Pyruvate <=> Mercaptopyruvate. Mercaptopyruvate + Thioredoxin <=> Hydrogen sulfide + Pyruvate + Thioredoxin disulfide (R03105, EC 2.8.1.2). Catalysed by thiosulfate/3-mercaptopyruvate sulfurtransferase: GEV26_02690.
- Pyruvate <=> Acetate. Pyruvate + Ubiquinone + H2O <=> Acetate + Ubiquinol + CO2 (R03145, EC 1.2.5.1). Catalysed by pyruvate dehydrogenase (quinone): GEV26_06180.
- L-Cysteine + [Enzyme]-cysteine <=> [Enzyme]-S-sulfanylcysteine. [Enzyme]-cysteine + L-Cysteine <=> [Enzyme]-S-sulfanylcysteine + L-Alanine (R07460, EC 2.8.1.7). Catalysed by cysteine desulfurase: GEV26_12150, GEV26_12160.
- 3-Sulfino-L-alanine <=> Hypotaurine. 3-Sulfino-L-alanine <=> Hypotaurine + CO2 (R02466, EC 4.1.1.15). Catalysed by glutamate decarboxylase: GEV26_08420.
- Taurine <=> L-Cysteate. L-Cysteate <=> Taurine + CO2 (R01682, EC 4.1.1.15). Catalysed by glutamate decarboxylase: GEV26_08420.
- Taurine <=> Sulfoacetaldehyde. Taurine + 2-Oxoglutarate <=> Sulfoacetaldehyde + L-Glutamate (R01684, EC 2.6.1.55). Catalysed by taurine---2-oxoglutarate transaminase: GEV26_03945.
- Phosphoenolpyruvate <=> Pyruvate. Nucleoside triphosphate + Pyruvate <=> NDP + Phosphoenolpyruvate (R02320, EC 2.7.1.40). Catalysed by pyruvate kinase: pyk.
- Phosphoenolpyruvate <=> Enolpyruvoyl-2-diphospho-5'-guanosine. Phosphoenolpyruvate + GTP <=> Enolpyruvoyl-2-diphospho-5'-guanosine + Diphosphate (R12646, EC 2.7.7.105). Catalysed by 2-phospho-L-lactate/phosphoenolpyruvate guanylyltransferase: cofC.
- Enolpyruvoyl-2-diphospho-5'-guanosine <=> Dehydro coenzyme F420-0. Enolpyruvoyl-2-diphospho-5'-guanosine + 7,8-Didemethyl-8-hydroxy-5-deazariboflavin <=> GMP + Dehydro coenzyme F420-0 (R12648, EC 2.7.8.28). Catalysed by LPPG:FO 2-phospho-L-lactate transferase: GEV26_02940, GEV26_12935.
- Oxaloacetate <=> L-Aspartate. L-Aspartate + H2O + Oxygen <=> Oxaloacetate + Ammonia + Hydrogen peroxide (R00357, EC 1.4.3.16). Catalysed by L-aspartate oxidase: nadB.
- 2-Oxoglutarate <=> Succinyl-CoA. 2-Oxoglutarate + CoA + NAD+ <=> Succinyl-CoA + CO2 + NADH + H+ (R08549, EC 1.2.1.105). Catalysed by dihydrolipoyl dehydrogenase: lpdA; multifunctional 2-oxoglutarate metabolism enzyme: GEV26_12640.
- D-Glutamate <=> D-Glutamine. D-Glutamine + H2O <=> D-Glutamate + Ammonia (R01579, EC 3.5.1.2). Catalysed by glutaminase: GEV26_08270; phosphoribosylformylglycinamidine synthase subunit PurQ / glutaminase: purQ.
- (3S)-Citramalyl-CoA <=> (S)-2-Methylmalate. Succinyl-CoA + (S)-2-Methylmalate <=> Succinate + (3S)-Citramalyl-CoA (R03154, EC 2.8.3.22). Catalysed by itaconate CoA-transferase: GEV26_04005, GEV26_09330.
- 5'-Methylthioadenosine <=> 5'-S-Methyl-5'-thioinosine. 5'-Methylthioadenosine + H2O <=> 5'-S-Methyl-5'-thioinosine + Ammonia (R09660, EC 3.5.4.31). Catalysed by 5-methylthioadenosine/S-adenosylhomocysteine deaminase: GEV26_15425.
- 2-Hydroxy-2,4-pentadienoate <=> 2-Hydroxy-6-oxonona-2,4-diene-1,9-dioate. 2-Hydroxy-2,4-pentadienoate + Succinate <=> 2-Hydroxy-6-oxonona-2,4-diene-1,9-dioate + H2O (R02603, EC 3.7.1.14). Catalysed by 2-hydroxy-6-oxonona-2,4-dienedioate hydrolase: GEV26_01180.
- 2-Methylpropanoyl-CoA <=> 2-Methylprop-2-enoyl-CoA. 2-Methylpropanoyl-CoA + Acceptor <=> 2-Methylprop-2-enoyl-CoA + Reduced acceptor (R02661, EC 1.3.8.5, 1.3.8.7). Catalysed by acyl-CoA dehydrogenase: GEV26_02490, GEV26_08180, GEV26_09225, GEV26_09240, GEV26_09410, GEV26_16755, GEV26_17225; short-chain 2-methylacyl-CoA dehydrogenase: GEV26_03450.
- 2-Methylprop-2-enoyl-CoA <=> (S)-3-Hydroxyisobutyryl-CoA. 2-Methylprop-2-enoyl-CoA + H2O <=> (S)-3-Hydroxyisobutyryl-CoA (R04224, EC 4.2.1.17). Catalysed by enoyl-CoA hydratase: GEV26_02535, GEV26_04320, GEV26_12355; 3-hydroxyacyl-CoA dehydrogenase / enoyl-CoA hydratase / 3-hydroxybutyryl-CoA epimerase: GEV26_17445.
- (S)-Methylmalonate semialdehyde <=> Propanoyl-CoA. (S)-Methylmalonate semialdehyde + CoA + NAD+ <=> Propanoyl-CoA + CO2 + NADH + H+ (R00935, EC 1.2.1.27). Catalysed by malonate-semialdehyde dehydrogenase (acetylating) / methylmalonate-semialdehyde dehydrogenase: mmsA.
- (S)-Methylmalonate semialdehyde <=> Methylmalonate. (S)-Methylmalonate semialdehyde + NAD+ + H2O <=> Methylmalonate + NADH + H+ (R03869, EC 1.2.1.3). Catalysed by aldehyde dehydrogenase (NAD+): GEV26_09685.
- (S)-Methylmalonate semialdehyde <=> L-3-Aminoisobutanoate. L-3-Aminoisobutanoate + 2-Oxoglutarate <=> (S)-Methylmalonate semialdehyde + L-Glutamate (R04188, EC 2.6.1.22). Catalysed by 4-aminobutyrate aminotransferase / (S)-3-amino-2-methylpropionate transaminase / 5-aminovalerate transaminase: gabT.
- 2-Methylpropanoyl-CoA <=> [Dihydrolipoyllysine-residue (2-methylpropanoyl)transferase] S-(2-methylpropanoyl)dihydrolipoyllysine. 2-Methylpropanoyl-CoA + Enzyme N6-(dihydrolipoyl)lysine <=> CoA + [Dihydrolipoyllysine-residue (2-methylpropanoyl)transferase] S-(2-methylpropanoyl)dihydrolipoyllysine (R02662, EC 2.3.1.168). Catalysed by 2-oxoisovalerate dehydrogenase E2 component (dihydrolipoyl transacylase): GEV26_16600, GEV26_16995.
- Phenylpyruvate <=> 2-Hydroxyphenylacetate. Phenylpyruvate + Oxygen <=> 2-Hydroxyphenylacetate + CO2 (R01372, EC 1.13.11.27). Catalysed by 4-hydroxyphenylpyruvate dioxygenase: hppD.
- 2-Phenylacetamide <=> Phenylacetic acid. 2-Phenylacetamide + H2O <=> Phenylacetic acid + Ammonia (R02540, EC 3.5.1.4). Catalysed by amidase: GEV26_06000, GEV26_13905, GEV26_13930, GEV26_16730.
- Phenylacetic acid <=> Phenylacetaldehyde. Phenylacetaldehyde + NAD+ + H2O <=> Phenylacetic acid + NADH + H+ (R02536, EC 1.2.1.39). Catalysed by phenylacetaldehyde dehydrogenase: GEV26_17090.
- Benzene-1,2,4-triol <=> 2-Maleylacetate. Benzene-1,2,4-triol + Oxygen <=> 2-Maleylacetate (R03891, EC 1.13.11.37). Catalysed by hydroxyquinol 1,2-dioxygenase: GEV26_15410, GEV26_15505.
- Benzene-1,2,4-triol <=> 3-Hydroxy-cis,cis-muconate. Benzene-1,2,4-triol + Oxygen <=> 3-Hydroxy-cis,cis-muconate (R04061, EC 1.13.11.37). Catalysed by hydroxyquinol 1,2-dioxygenase: GEV26_15410, GEV26_15505.
- L-Phenylalanine <=> 2-Phenylacetamide. L-Phenylalanine + Oxygen <=> 2-Phenylacetamide + CO2 (R00698, EC 1.11.1.21). Catalysed by catalase-peroxidase: katG (GEV26_04310).
- (S)-4-Hydroxymandelate <=> 4-Hydroxyphenylglyoxylate. (S)-4-Hydroxymandelate + Oxygen <=> 4-Hydroxyphenylglyoxylate + Hydrogen peroxide (R06633, EC 1.1.3.46). Catalysed by 4-hydroxymandelate oxidase: GEV26_17485.
- 4-Hydroxyphenylacetaldehyde <=> 4-Hydroxyphenylacetate. 4-Hydroxyphenylacetaldehyde + NAD+ + H2O <=> 4-Hydroxyphenylacetate + NADH + H+ (R02695, EC 1.2.1.39). Catalysed by phenylacetaldehyde dehydrogenase: GEV26_17090.
- Mandelonitrile <=> Prunasin. Prunasin + H2O <=> Mandelonitrile + D-Glucose (R02558, EC 3.2.1.21). Catalysed by beta-glucosidase: GEV26_05015; beta-glucosidase: GEV26_11270.
- Prunasin <=> Amygdalin. Prunasin + D-Glucose <=> Amygdalin + H2O (R02985, EC 3.2.1.21). Catalysed by beta-glucosidase: GEV26_05015; beta-glucosidase: GEV26_11270.
- Quercetin <=> Isoquercitrin. Isoquercitrin + H2O <=> Quercetin + beta-D-Glucose (R13065, EC 3.2.1.21). Catalysed by beta-glucosidase: GEV26_05015; beta-glucosidase: GEV26_11270.
- 4-Coumaryl alcohol <=> p-Hydroxyphenyl lignin (R04007, EC 1.11.1.21). Catalysed by catalase-peroxidase: katG.
- Coniferyl alcohol <=> Guaiacyl lignin (R02596, EC 1.11.1.21). Catalysed by catalase-peroxidase: katG.
- Sinapyl alcohol <=> Syringyl lignin (R03919, EC 1.11.1.21). Catalysed by catalase-peroxidase: katG.
- Itaconate <=> Itaconyl-CoA. ATP + Itaconate + CoA <=> ADP + Orthophosphate + Itaconyl-CoA (R02404, EC 6.2.1.5). Catalysed by succinyl-CoA synthetase alpha subunit: sucD; succinyl-CoA synthetase beta subunit: sucC.
- Itaconate <=> Itaconyl-CoA. Succinyl-CoA + Itaconate <=> Succinate + Itaconyl-CoA (R02407, EC 2.8.3.-). Catalysed by itaconate CoA-transferase: GEV26_04005, GEV26_09330.
- 2-Deoxy-5-keto-D-gluconic acid 6-phosphate <=> 2-Deoxy-5-keto-D-gluconic acid. 2-Deoxy-5-keto-D-gluconic acid + ATP <=> 2-Deoxy-5-keto-D-gluconic acid 6-phosphate + ADP (R05661, EC 2.7.1.92). Catalysed by 5-dehydro-2-deoxygluconokinase: iolC (GEV26_05175).
- D-Fructose 6-phosphate <=> D-Fructose 1,6-bisphosphate. Diphosphate + D-Fructose 6-phosphate <=> Orthophosphate + D-Fructose 1,6-bisphosphate (R00764, EC 2.7.1.90). Catalysed by ATP-dependent phosphofructokinase / diphosphate-dependent phosphofructokinase: GEV26_06805.
- D-Ribulose 5-phosphate <=> D-Ribitol 5-phosphate. D-Ribitol 5-phosphate + NADP+ <=> D-Ribulose 5-phosphate + NADPH + H+ (R01525, EC 1.1.1.405). Catalysed by ribitol-5-phosphate 2-dehydrogenase (NADP+) / D-ribitol-5-phosphate cytidylyltransferase: GEV26_05500.
- D-Ribulose 5-phosphate <=> D-Ribulose. ATP + D-Ribulose <=> ADP + D-Ribulose 5-phosphate (R01526, EC 2.7.1.16). Catalysed by L-ribulokinase: araB (GEV26_16365).
- GTP <=> Guanosine 3'-diphosphate 5'-triphosphate. ATP + GTP <=> AMP + Guanosine 3'-diphosphate 5'-triphosphate (R00429, EC 2.7.6.5). Catalysed by GTP diphosphokinase / guanosine-3',5'-bis(diphosphate) 3'-diphosphatase: GEV26_10260; GTP pyrophosphokinase: GEV26_08030.
- Guanosine 3'-diphosphate 5'-triphosphate <=> Guanosine 3',5'-bis(diphosphate). Guanosine 3'-diphosphate 5'-triphosphate + H2O <=> Guanosine 3',5'-bis(diphosphate) + Orthophosphate (R03409, EC 3.6.1.11, 3.6.1.40). Catalysed by exopolyphosphatase / guanosine-5'-triphosphate,3'-diphosphate pyrophosphatase: GEV26_13630, GEV26_15930.
- Guanosine 3',5'-bis(diphosphate) <=> GDP. Guanosine 3',5'-bis(diphosphate) + H2O <=> GDP + Diphosphate (R00336, EC 3.1.7.2). Catalysed by GTP diphosphokinase / guanosine-3',5'-bis(diphosphate) 3'-diphosphatase: GEV26_10260.
- GDP <=> GTP. GTP + Pyruvate <=> GDP + Phosphoenolpyruvate (R00430, EC 2.7.1.40). Catalysed by pyruvate kinase: pyk.
- GTP <=> 3',5'-Cyclic GMP. GTP <=> 3',5'-Cyclic GMP + Diphosphate (R00434, EC 4.6.1.1). Catalysed by adenylate cyclase: GEV26_03515, GEV26_04300.
- Guanine <=> GMP. GMP + Diphosphate <=> Guanine + 5-Phospho-alpha-D-ribose 1-diphosphate (R01229, EC 2.4.2.8). Catalysed by hypoxanthine phosphoribosyltransferase: hpt (GEV26_16065).
- Xanthine <=> Xanthosine 5'-phosphate. Xanthosine 5'-phosphate + Diphosphate <=> Xanthine + 5-Phospho-alpha-D-ribose 1-diphosphate (R02142, EC 2.4.2.8). Catalysed by hypoxanthine phosphoribosyltransferase: hpt.
- Xanthosine 5'-phosphate <=> Xanthosine. Xanthosine 5'-phosphate + H2O <=> Xanthosine + Orthophosphate (R02719, EC 3.1.3.5). Catalysed by 5'-nucleotidase: GEV26_03355, GEV26_03360; 5'-nucleotidase: GEV26_14110.
- Xanthosine <=> Xanthine. Xanthosine + Orthophosphate <=> Xanthine + alpha-D-Ribose 1-phosphate (R02297, EC 2.4.2.1). Catalysed by purine-nucleoside phosphorylase: GEV26_03380.
- dGTP <=> dGMP. dGTP + H2O <=> dGMP + Diphosphate (R01855, EC 3.6.1.-). Catalysed by XTP/dITP diphosphohydrolase: rdgB (GEV26_04715).
- dGTP <=> Deoxyguanosine. dGTP + H2O <=> Deoxyguanosine + Triphosphate (R01856, EC 3.1.5.1). Catalysed by dGTPase: GEV26_06070.
- Deoxyguanosine <=> dGMP. dGMP + H2O <=> Deoxyguanosine + Orthophosphate (R01968, EC 3.1.3.5). Catalysed by 5'-nucleotidase: GEV26_03355, GEV26_03360; 5'-nucleotidase: GEV26_14110.
